One subsystem of 226185.9 (emmamglass/PATHGENN), a genome-scale metabolic model of Enterococcus faecalis V583: 21 reactions and 7 genes.
The model file names no subsystems; reactions are grouped by the subsystem or pathway that their identifiers have in BiGG, VMH, KEGG or MetaCyc, so a group may be only a fragment of its pathway.
The model names genes by KEGG entries, such as btw:BF38_4662. These are probably homologs, not this organism's own genes.

reaction | equation | compartment | EC | gene rule | PMID
Trichloroethanol:NAD+ oxidoreductase | Chloral hydrate + NADH + H+ <-> Trichloroethanol + H2O + NAD | cytosol | 1.1.1.1 | btw:BF38_4662 or efa:EF0111 or efa:EF1826 | -
glutathione-S-transferase | 2,3-Epoxyaflatoxin B1 + GSH <-> Aflatoxin B1exo-8,9-epoxide-GSH | cytosol | 2.5.1.18 | sas:SAS0873 or abs:AZOBR_p1130155 | -
1,1-Dichloroethylene-Epoxide:Glutathione S-(Chloroepoxyethyl)Transferase [2-(S-Glutathionyl)Acetyl-Chloride-Forming] | 2,2-Dichlorooxirane + GSH <-> 2-(S-Glutathionyl)acetyl chloride + H+ + Cl- | cytosol | 2.5.1.18 | sas:SAS0873 or abs:AZOBR_p1130155 | -
Trichloroethene:Glutathione S-(1,2-Dichlorovinyl)Transferase | TCE + GSH <-> DCVG + H+ + Cl- | cytosol | 2.5.1.18 | sas:SAS0873 or abs:AZOBR_p1130155 | -
2-(S-Glutathionyl)Acetyl-Chloride:Glutathione 2-(S-Glutathionyl)Acetyltransferase | GSH + 2-(S-Glutathionyl)acetyl chloride <-> 2-(S-Glutathionyl)acetyl glutathione + H+ + Cl- | cytosol | 2.5.1.18 | sas:SAS0873 or abs:AZOBR_p1130155 | -
Chloroacetyl-Chloride:Glutathione S-Chloroacetyltransferase | Chloroacetyl chloride + GSH <-> S-(2-Chloroacetyl)glutathione + H+ + Cl- | cytosol | 2.5.1.18 | sas:SAS0873 or abs:AZOBR_p1130155 | -
1-Nitro-5-Hydroxy-6-Glutathionyl-5,6-Dihydronaphthalene Glutathione-Lyase (Epoxide-Forming) | 1-Nitronaphthalene-5,6-oxide + GSH <-> 1-Nitro-5-hydroxy-6-glutathionyl-5,6-dihydronaphthalene | cytosol | 2.5.1.18 | sas:SAS0873 or abs:AZOBR_p1130155 | -
1-Nitro-7-Hydroxy-8-Glutathionyl-7,8-Dihydronaphthalene Glutathione-Lyase (Epoxide-Forming) | 1-Nitronaphthalene-7,8-oxide + GSH <-> 1-Nitro-7-hydroxy-8-glutathionyl-7,8-dihydronaphthalene | cytosol | 2.5.1.18 | sas:SAS0873 or abs:AZOBR_p1130155 | -
2,3-Dihydro-2-S-Glutathionyl-3-Hydroxy Bromobenzene Glutathione-Lyase (Epoxide-Forming) | Bromobenzene-2,3-oxide + GSH <-> 2,3-Dihydro-2-S-glutathionyl-3-hydroxy bromobenzene | cytosol | 2.5.1.18 | sas:SAS0873 or abs:AZOBR_p1130155 | -
7,8-dihydro-7-hydroxy-8-S-glutathionyl-benzo[a]pyrene hydrolase | Benzo[a]pyrene-cis-7,8-dihydrodiol + GSH <-> 7,8-Dihydro-7-hydroxy-8-S-glutathionyl-benzo[a]pyrene + H2O | cytosol | 2.5.1.18 | sas:SAS0873 or abs:AZOBR_p1130155 | -
(1S)-Hydroxy-(2S)-Glutathionyl-1,2-Dihydronaphthalene Glutathione-Lyase (Epoxide-Forming) | (1S,2R)-Naphthalene epoxide + GSH <-> (1S)-Hydroxy-(2S)-glutathionyl-1,2-dihydronaphthalene | cytosol | 2.5.1.18 | sas:SAS0873 or abs:AZOBR_p1130155 | -
S-(2,2-Dichloro-1-Hydroxy)Ethyl-Glutathione 2,2-Dichloroacetaldehyde-Lyase (Glutathione-Forming) | 2,2-Dichloroacetaldehyde + GSH <-> S-(2,2-Dichloro-1-hydroxy)ethyl glutathione | cytosol | 2.5.1.18 | sas:SAS0873 or abs:AZOBR_p1130155 | -
4,5-Dihydro-4-Hydroxy-5-S-Glutathionyl-Benzo[A]Pyrene Glutathione-Lyase (Epoxide-Forming) | Benzo[a]pyrene-4,5-oxide + GSH <-> 4,5-Dihydro-4-hydroxy-5-S-glutathionyl-benzo[a]pyrene | cytosol | 2.5.1.18 | sas:SAS0873 or abs:AZOBR_p1130155 | -
2-Bromoacetaldehyde:Glutathione S-(Formylmethyl)Transferase | 2-Bromoacetaldehyde + GSH <-> HBr + S-(Formylmethyl)glutathione + H+ | cytosol | 2.5.1.18 | sas:SAS0873 or abs:AZOBR_p1130155 | -
1,2-Dibromoethane:Glutathione Ethylenetransferase | 1,2-Dibromoethane + GSH <-> Glutathione episulfonium ion + H+ + 2 HBr | cytosol | 2.5.1.18 | sas:SAS0873 or abs:AZOBR_p1130155 | -
(1R)-Glutathionyl-(2R)-Hydroxy-1,2-Dihydronaphthalene Glutathione-Lyase (Epoxide-Forming) | GSH + (1S,2R)-Naphthalene epoxide <-> (1R)-Glutathionyl-(2R)-hydroxy-1,2-dihydronaphthalene | cytosol | 2.5.1.18 | sas:SAS0873 or abs:AZOBR_p1130155 | -
3,4-Dihydro-3-Hydroxy-4-S-Glutathionyl Bromobenzene Glutathione-Lyase (Epoxide-Forming) | Bromobenzene-3,4-oxide + GSH <-> 3,4-Dihydro-3-hydroxy-4-S-glutathionyl bromobenzene | cytosol | 2.5.1.18 | sas:SAS0873 or abs:AZOBR_p1130155 | -
1-Nitro-5-Glutathionyl-6-Hydroxy-5,6-Dihydronaphthalene Glutathione-Lyase (Epoxide-Forming) | GSH + 1-Nitronaphthalene-5,6-oxide <-> 1-Nitro-5-glutathionyl-6-hydroxy-5,6-dihydronaphthalene | cytosol | 2.5.1.18 | sas:SAS0873 or abs:AZOBR_p1130155 | -
(1R)-Hydroxy-(2R)-Glutathionyl-1,2-Dihydronaphthalene Glutathione-Lyase (Epoxide-Forming) | (1R,2S)-Naphthalene epoxide + GSH <-> (1R)-Hydroxy-(2R)-glutathionyl-1,2-dihydronaphthalene | cytosol | 2.5.1.18 | sas:SAS0873 or abs:AZOBR_p1130155 | -
1-Nitro-7-Glutathionyl-8-Hydroxy-7,8-Dihydronaphthalene Glutathione-Lyase (Epoxide-Forming) | GSH + 1-Nitronaphthalene-7,8-oxide <-> 1-Nitro-7-glutathionyl-8-hydroxy-7,8-dihydronaphthalene | cytosol | 2.5.1.18 | sas:SAS0873 or abs:AZOBR_p1130155 | -
1,2-Dihydronaphthalene-1,2-diol dehydrogenase | 1,2-Dihydronaphthalene-1,2-diol + NADP -> 1,2-Naphthalenediol + NADPH + H+ | cytosol | 1.3.1.20 | pta:HPL003_12505 or pkb:B4V02_20495 | -

Genes: btw:BF38_4662, efa:EF0111, efa:EF1826, sas:SAS0873, abs:AZOBR_p1130155, pta:HPL003_12505, pkb:B4V02_20495

Subsystem: Metabolism of xenobiotics by cytochrome P450